Staphylococcus_aureus_subsp._aureus_USA300_TCH1516_GCF_000017085.1 (wupeng1998/PEAR): Starch and sucrose metabolism
Organism: Staphylococcus aureus subsp. aureus USA300
4 reactions and 6 genes.
The model file names no subsystems; reactions are grouped by the subsystem or pathway that their identifiers have in BiGG, VMH, KEGG or MetaCyc, so a group may be only a fragment of its pathway.

1. protein-Npi-phospho-L-histidine:sugar phosphotransferase (R00811)
   Protein N(pi)-phospho-L-histidine + Sucrose => Protein histidine, Protein L-histidine, [Protein]-L-histidine + Sucrose 6-phosphate  (cytosol)
   Genes: WP_001108126.1 or WP_001108126.1 or WP_000159750.1

2. X (R02780)
   Protein N(pi)-phospho-L-histidine + Trehalose => Protein histidine, Protein L-histidine, [Protein]-L-histidine + Alpha,alpha'-Trehalose 6-phosphate  (cytosol)
   Genes: WP_000279374.1

3. protein-N(pi)-phosphohistidine:maltose 6'-phosphotransferase (R04111)
   Maltose + Protein N(pi)-phospho-L-histidine => Protein histidine, Protein L-histidine, [Protein]-L-histidine + Maltose 6'-phosphate  (cytosol)
   Genes: WP_000991502.1 or WP_000991502.1 or WP_000838204.1

4. Beta-glucosidase (BGLA), EC 3.2.1.21, 3.2.1.74
   Cellobiose + H2O => 2 D-Glucose  (cytosol)
   Genes: WP_000163988.1

Genes: WP_001108126.1, WP_000159750.1, WP_000279374.1, WP_000991502.1, WP_000838204.1, WP_000163988.1